AGORA2 Escherichia coli KTE117: Terpenoid backbone biosynthesis
Organism: Escherichia coli KTE117
20 reactions and 16 genes.

1. 1-deoxy-D-xylulose 5-phosphate synthase, EC 4.1.3.37
   Glyceraldehyde 3-phosphate + proton + Pyruvate => Carbon dioxide + 1-deoxy-D-xylulose 5-phosphate  (cytosol)
   Genes: 1169378.3.455.peg
   MetaNetX MNXR55306

2. 1-deoxy-D-xylulose reductoisomerase, reversible, EC 1.1.1.267
   1-deoxy-D-xylulose 5-phosphate + proton + Nicotinamide adenine dinucleotide phosphate - reduced <=> 2-C-methyl-D-erythritol 4-phosphate + Nicotinamide adenine dinucleotide phosphate  (cytosol)
   Genes: WIG_RS21000 or WP_000811923.1
   MetaNetX MNXR1818

3. 2-C-methyl-D-erythritol 4-phosphate cytidylyltransferase, EC 2.7.7.60
   2-C-methyl-D-erythritol 4-phosphate + CTP + proton => 4-(cytidine 5-diphospho)-2-C-methyl-D-erythritol + Diphosphate  (cytosol)
   Genes: WIG_RS08325 or WP_000246138.1
   MetaNetX MNXR69431

4. 4-(cytidine 5-diphospho)-2-C-methyl-D-erythritol kinase, EC 2.7.1.148
   4-(cytidine 5-diphospho)-2-C-methyl-D-erythritol + ATP => 2-phospho-4-(cytidine 5-diphospho)-2-C-methyl-D-erythritol + ADP + proton  (cytosol)
   Genes: WIG_RS16040
   MetaNetX MNXR1102

5. 2-C-methyl-D-erythritol 2,4-cyclodiphosphate synthase, EC 4.6.1.12
   2-phospho-4-(cytidine 5-diphospho)-2-C-methyl-D-erythritol => 2-C-methyl-D-erythritol 2,4-cyclodiphosphate + CMP  (cytosol)
   Genes: WP_001219242.1 or WIG_RS08330
   MetaNetX MNXR3474

6. 2C-methyl-D-erythritol 2,4 cyclodiphosphate dehydratase, EC 1.17.7.1
   2-C-methyl-D-erythritol 2,4-cyclodiphosphate + Nicotinamide adenine dinucleotide - reduced => 1-hydroxy-2-methyl-2-(E)-butenyl 4-diphosphate + Water + Nicotinamide adenine dinucleotide  (cytosol)
   Genes: WIG_RS09370
   MetaNetX MNXR55700

7. 1-hydroxy-2-methyl-2-(E)-butenyl 4-diphosphate reductase (dmpp), EC 1.17.1.2
   1-hydroxy-2-methyl-2-(E)-butenyl 4-diphosphate + proton + Nicotinamide adenine dinucleotide - reduced => Dimethylallyl diphosphate + Water + Nicotinamide adenine dinucleotide  (cytosol)
   Genes: WIG_RS21695 or WP_001166395.1
   MetaNetX MNXR68731

8. Dimethylallyl-diphosphate:aspulvinone-E dimethylallyltransferase
   Aspulvinone E + 2 Dimethylallyl diphosphate <=> Aspulvinone H + 2 Diphosphate  (cytosol)
   Genes: WIG_RS01985

9. 4-hydroxy-3-methylbut-2-enyl diphosphate reductase (NADP), reversible, EC 1.17.1.2
   1-hydroxy-2-methyl-2-(E)-butenyl 4-diphosphate + proton + Nicotinamide adenine dinucleotide phosphate - reduced <=> Dimethylallyl diphosphate + Water + Nicotinamide adenine dinucleotide phosphate  (cytosol)
   Genes: WP_001166395.1 or WIG_RS21695
   MetaNetX MNXR71767

10. dimethylallyl-diphosphate:leachianone-G 2-dimethylallyltransferase
   Dimethylallyl diphosphate + Leachianone G <=> Diphosphate + Sophoraflavanone G  (cytosol)
   Genes: WIG_RS01310

11. dimethylallyl-diphosphate:naringenin 8-dimethylallyltransferase
   Dimethylallyl diphosphate + Naringenin <=> Flavaprenin + Diphosphate  (cytosol)
   Genes: WIG_RS02550

12. 1-hydroxy-2-methyl-2-(E)-butenyl 4-diphosphate reductase (ipdp), EC 1.17.1.2
   1-hydroxy-2-methyl-2-(E)-butenyl 4-diphosphate + proton + Nicotinamide adenine dinucleotide - reduced => Water + Isopentenyl diphosphate + Nicotinamide adenine dinucleotide  (cytosol)
   Genes: WIG_RS21695 or WP_001166395.1
   MetaNetX MNXR55660

13. geranylgeranyltranstransferase, EC 2.5.1.81
   2-trans,6-trans,10-trans-geranylgeranyl diphosphate(3-) + Isopentenyl diphosphate => all-trans-Pentaprenyl diphosphate + Diphosphate  (cytosol)
   Genes: WIG_RS06095
   MetaNetX MNXR71442

14. trans-pentaprenyltranstransferase, EC 2.5.1.90
   Isopentenyl diphosphate + all-trans-Pentaprenyl diphosphate => all-trans-Hexaprenyl diphosphate + Diphosphate  (cytosol)
   Genes: WIG_RS06095
   MetaNetX MNXR74519

15. trans-hexaprenyltranstransferase, EC 2.5.1.30
   all-trans-Hexaprenyl diphosphate + Isopentenyl diphosphate => all-trans-Heptaprenyl diphosphate + Diphosphate  (cytosol)
   Genes: WIG_RS06095
   MetaNetX MNXR69238

16. all-trans-Heptaprenyltransferase, EC 2.5.1.90
   all-trans-Heptaprenyl diphosphate + Isopentenyl diphosphate => all-trans-Octaprenyl diphosphate + Diphosphate  (cytosol)
   Genes: WIG_RS06095
   MetaNetX MNXR74518

17. prenyl transferase, EC 2.5.1.30
   Farnesyl diphosphate + 4 Isopentenyl diphosphate => all-trans-Heptaprenyl diphosphate + 4 Diphosphate  (cytosol)

18. isopentenyl-diphosphateNAD(P)+ oxidoreductase, EC 1.17.1.2
   1-hydroxy-2-methyl-2-(E)-butenyl 4-diphosphate + proton + Nicotinamide adenine dinucleotide phosphate - reduced => Water + Isopentenyl diphosphate + Nicotinamide adenine dinucleotide phosphate  (cytosol)
   Genes: WP_001166395.1 or WIG_RS21695
   MetaNetX MNXR57060

19. S-prenyl-L-cysteine:oxygen oxidoreductase
   Water + O2 + Prenyl-L-cysteine => L-cysteine + Hydrogen peroxide + Prenal  (cytosol)
   Genes: WP_001355799.1

20. solanesyl-diphosphate:4-hydroxybenzoate nonaprenyltransferase
   4-hydroxybenzoate + all-trans-Nonaprenyl diphosphate; solanesyl diphosphate <=> Nonaprenyl-4-hydroxybenzoate + Diphosphate  (cytosol)
   Genes: WIG_RS01985

Genes: WIG_RS16040, WIG_RS01985, WIG_RS21695, WP_001166395.1, WIG_RS21000, WP_000811923.1, 1169378.3.455.peg, WIG_RS06095, WIG_RS01310, WIG_RS09370, WP_001219242.1, WIG_RS08330, WIG_RS08325, WP_000246138.1, WIG_RS02550, WP_001355799.1